iYL1228 strain model KP12783: Tyrosine, Tryptophan, and Phenylalanine Metabolism
Organism: Klebsiella pneumoniae strain KP12783
21 reactions and 24 genes.

reaction | equation | compartment | EC | gene rule | PMID
DDPA: 3-deoxy-D-arabino-heptulosonate 7-phosphate synthetase | D-Erythrose 4-phosphate + H2O + Phosphoenolpyruvate -> 2-Dehydro-3-deoxy-D-arabino-heptonate 7-phosphate + Phosphate | cytosol | 2.5.1.54 | aroF or aroG or aroH | -
DHQS: 3-dehydroquinate synthase | 2-Dehydro-3-deoxy-D-arabino-heptonate 7-phosphate -> 3-Dehydroquinate + Phosphate | cytosol | 4.2.3.4 | aroB | -
DHQTi: 3-dehydroquinate dehydratase, irreversible | 3-Dehydroquinate -> 3-Dehydroshikimate + H2O | cytosol | 4.2.1.10 | aroD | -
SHK3Dr: Shikimate dehydrogenase | 3-Dehydroshikimate + H+ + NADPH <-> NADP+ + Shikimate | cytosol | 1.1.1.25, 1.1.1.282 | aroE or aroE | -
SHKK: Shikimate kinase | ATP C10H12N5O13P3 + Shikimate -> ADP C10H12N5O10P2 + H+ + Shikimate 5-phosphate | cytosol | 2.7.1.71 | aroK or aroL | -
PSCVT: 3-phosphoshikimate 1-carboxyvinyltransferase | Phosphoenolpyruvate + Shikimate 5-phosphate <-> 5-O-(1-Carboxyvinyl)-3-phosphoshikimate + Phosphate | cytosol | 2.5.1.19 | aroA | -
CHORS: Chorismate synthase | 5-O-(1-Carboxyvinyl)-3-phosphoshikimate -> Chorismate + Phosphate | cytosol | 4.2.3.5 | aroC | -
ANS: Anthranilate synthase | Chorismate + L-Glutamine -> Anthranilate + L-Glutamate + H+ + Pyruvate | cytosol | 4.1.3.27 | trpD and trpE | -
ACANTHAT: Acetyl-CoA:anthranilate acetyltransferase | Acetyl-CoA + Anthranilate -> N-Acetylanthranilate + CoA | cytosol | - | nhoA | -
ANPRT: Anthranilate phosphoribosyltransferase | Anthranilate + 5-Phospho-alpha-D-ribose 1-diphosphate -> Diphosphate + N-(5-Phospho-D-ribosyl)anthranilate | cytosol | 2.4.2.18 | trpD | -
PRAIi: Phosphoribosylanthranilate isomerase (irreversible) | N-(5-Phospho-D-ribosyl)anthranilate -> 1-(2-Carboxyphenylamino)-1-deoxy-D-ribulose 5-phosphate | cytosol | 5.3.1.24 | trpC | -
IGPS: Indole-3-glycerol-phosphate synthase | 1-(2-Carboxyphenylamino)-1-deoxy-D-ribulose 5-phosphate + H+ -> C'-(3-Indolyl)-glycerol 3-phosphate + CO2 + H2O | cytosol | 4.1.1.48 | trpC | -
TRPS1: Tryptophan synthase (indoleglycerol phosphate) | C'-(3-Indolyl)-glycerol 3-phosphate + L-Serine -> Glyceraldehyde 3-phosphate + H2O + L-Tryptophan | cytosol | 4.2.1.20 | trpB and trpA | -
TRPS3: Tryptophan synthase (indoleglycerol phosphate) | C'-(3-Indolyl)-glycerol 3-phosphate -> Glyceraldehyde 3-phosphate + Indole | cytosol | 4.1.2.8, 4.2.1.20 | trpB and trpA | -
TRPS2: Tryptophan synthase (indole) | Indole + L-Serine -> H2O + L-Tryptophan | cytosol | 4.2.1.122, 4.2.1.20 | trpB and trpA | -
PHETA1: Phenylalanine transaminase | 2-Oxoglutarate + L-Phenylalanine <-> L-Glutamate + Phenylpyruvate | cytosol | 2.6.1.1, 2.6.1.5, 2.6.1.57 | ybdL or aspC or KPN_01365 or tyrB or ilvE | -
TYRTA: Tyrosine transaminase | 2-Oxoglutarate + L-Tyrosine <-> 3-(4-Hydroxyphenyl)pyruvate + L-Glutamate | cytosol | 2.6.1.1, 2.6.1.5, 2.6.1.57 | KPN_01365 or tyrB or ybdL or aspC | -
CHORM: Chorismate mutase | Chorismate -> Prephenate | cytosol | 5.4.99.5 | pheA or tyrA | -
PPND: Prephenate dehydrogenase | NAD+ + Prephenate -> 3-(4-Hydroxyphenyl)pyruvate + CO2 + NADH | cytosol | 1.3.1.12 | tyrA | -
PPNDH: Prephenate dehydratase | H+ + Prephenate -> CO2 + H2O + Phenylpyruvate | cytosol | 4.2.1.51, 4.2.1.91 | pheA | -
TYRPpp: Phospho-L-tyrosine phosphatase (periplasmic) | H2O + Phosphotyrosine -> Phosphate + L-Tyrosine | periplasm | - | aphA | -

Genes: nhoA, trpD, trpE, pheA, tyrA, aroC, aroF, aroG, aroH, aroB, aroD, trpC, ybdL, aspC, KPN_01365, tyrB, ilvE, aroA, aroE, aroK, aroL, trpB, trpA, aphA